A KEGG organism pathway
Organism: Corallococcus macrosporus DSM 14697 (Prokaryotes > Bacteria > Myxococcota > Corallococcus)
Projected from a reference pathway through KEGG orthologs, so not all of it need apply to this organism.

Genes
- MYMAC_005436: ribonuclease G [K08300; EC 3.1.26.12]
- MYMAC_004368: phosphopyruvate hydratase [K01689; EC 4.2.1.11]
- MYMAC_002126: polynucleotide phosphorylase [K00962; EC 2.7.7.8]
- MYMAC_004004: DEAD/DEAH box helicase [K11927; EC 5.6.2.7]
- MYMAC_002276: DEAD/DEAH box helicase [K11927; EC 5.6.2.7]
- MYMAC_004120: ribonuclease R [K12573; EC 3.1.13.1]
- MYMAC_000028: ribonuclease R [K12573; EC 3.1.13.1]
- MYMAC_005650: DEAD/DEAH box helicase [K05592; EC 5.6.2.7]
- MYMAC_003851: heavy metal transporter [K05592; EC 5.6.2.7]
- MYMAC_004738: helicase [K03654; EC 5.6.2.4]
- MYMAC_002006: ATP-dependent DNA helicase RecQ [K03654; EC 5.6.2.4]
- MYMAC_002440: transcription termination factor Rho [K03628]
- MYMAC_005432: transcription termination factor Rho [K03628]
- MYMAC_001481: RNase J family beta-CASP ribonuclease [K12574; EC 3.1.-.-]
- MYMAC_002964: molecular chaperone DnaK [K04043]
- MYMAC_005048: molecular chaperone DnaK [K04043]
- MYMAC_006364: molecular chaperone DnaK [K04043]
- MYMAC_003956: 2-alkenal reductase [K04043]
- MYMAC_005593: molecular chaperone DnaK [K04043]
- MYMAC_003150: molecular chaperone DnaK [K04043]
- MYMAC_006727: molecular chaperone DnaK [K04043]
- MYMAC_003414: 2-alkenal reductase [K04043]
- MYMAC_002722: molecular chaperone DnaK [K04043]
- MYMAC_006294: molecular chaperone DnaK [K04043]
- MYMAC_003723: 2-alkenal reductase [K04043]
- MYMAC_004788: molecular chaperone GroEL [K04077; EC 5.6.1.7]
- MYMAC_004383: molecular chaperone GroEL [K04077; EC 5.6.1.7]
- MYMAC_000066: polyphosphate kinase [K00937; EC 2.7.4.1]
- MYMAC_004197: poly(A) polymerase [K00970; EC 2.7.7.19]
- MYMAC_002507: poly(A) polymerase [K00970; EC 2.7.7.19]

This pathway is RNA degradation - Corallococcus macrosporus DSM 14697.
KEGG pathway mmas03018
Class: Genetic Information Processing > Folding, sorting and degradation
